Biosynthesis of amino acids - Streptococcus pneumoniae R6 (avirulent serotype 2)
KEGG pathway spr01230
Organism: Streptococcus pneumoniae R6 (avirulent serotype 2) (Prokaryotes > Bacteria > Bacilli > Streptococcus)
Projected from a reference pathway through KEGG orthologs, so not all of it need apply to this organism.
Class: Pathway map

This map presents a modular architecture of the biosynthesis pathways of twenty amino acids, which may be viewed as consisting of the core part and its extensions. The core part is the KEGG module for conversion of three-carbon compounds from glyceraldehyde-3P to pyruvate, together with the pathways around serine and glycine. This KEGG module is the most conserved one in the KEGG MODULE database and is found in almost all the completely sequenced genomes. The extensions are the pathways containing the reaction modules RM001, RM033, RM032, and RM002 for biosynthesis of branched-chain amino acids (left) and basic amino acids (bottom), and the pathways for biosynthesis of histidine and aromatic amino acids (top right). It is interesting to note that the so-called essential amino acids that cannot be synthesized in human and other organisms generally appear in these extensions. Furthermore, the bottom extension of basic amino acids appears to be most divergent containing multiple pathways for lysine biosynthesis and multiple gene sets for arginine biosynthesis.

## Valine/isoleucine biosynthesis, pyruvate => valine / 2-oxobutanoate => isoleucine (module M00019, complete in this genome)
(1) Pyruvate => (S)-2-Acetolactate. (S)-2-Acetolactate + CO2 <=> 2 Pyruvate (R00226, EC 2.2.1.6). Catalysed by acetolactate synthase I/II/III large subunit: ilvB (spr0401); acetolactate synthase I/III small subunit: ilvN (spr0402).
(2) (S)-2-Acetolactate <=> 3-Hydroxy-3-methyl-2-oxobutanoic acid (R05071, EC 1.1.1.86). Catalysed by ketol-acid reductoisomerase: ilvC (spr0403).
(3) 3-Hydroxy-3-methyl-2-oxobutanoic acid => (R)-2,3-Dihydroxy-3-methylbutanoate. (R)-2,3-Dihydroxy-3-methylbutanoate + NADP+ <=> 3-Hydroxy-3-methyl-2-oxobutanoic acid + NADPH + H+ (R04440, EC 1.1.1.86). Catalysed by ketol-acid reductoisomerase: ilvC.
  Alternative to steps 2-3: (S)-2-Acetolactate => (R)-2,3-Dihydroxy-3-methylbutanoate. (R)-2,3-Dihydroxy-3-methylbutanoate + NADP+ <=> (S)-2-Acetolactate + NADPH + H+ (R04439, EC 1.1.1.86). Catalysed by ketol-acid reductoisomerase: ilvC.
(4) (R)-2,3-Dihydroxy-3-methylbutanoate => 3-Methyl-2-oxobutanoic acid. (R)-2,3-Dihydroxy-3-methylbutanoate <=> 3-Methyl-2-oxobutanoic acid + H2O (R04441, EC 4.2.1.9). Catalysed by dihydroxy-acid dehydratase: ilvD (spr1935).
(5) 3-Methyl-2-oxobutanoic acid <=> L-Valine. L-Valine + 2-Oxoglutarate <=> 3-Methyl-2-oxobutanoic acid + L-Glutamate (R01214, EC 2.6.1.42). Catalysed by branched-chain amino acid aminotransferase: ilvE (spr0758).
(6) New starting compound: 2-Oxobutanoate => (S)-2-Aceto-2-hydroxybutanoate. Pyruvate + 2-Oxobutanoate <=> (S)-2-Aceto-2-hydroxybutanoate + CO2 (R08648, EC 2.2.1.6). Catalysed by acetolactate synthase I/II/III large subunit: ilvB; acetolactate synthase I/III small subunit: ilvN.
(7) (S)-2-Aceto-2-hydroxybutanoate <=> (R)-3-Hydroxy-3-methyl-2-oxopentanoate (R05069, EC 1.1.1.86). Catalysed by ketol-acid reductoisomerase: ilvC.
(8) (R)-3-Hydroxy-3-methyl-2-oxopentanoate => (R)-2,3-Dihydroxy-3-methylpentanoate. (R)-2,3-Dihydroxy-3-methylpentanoate + NADP+ <=> (R)-3-Hydroxy-3-methyl-2-oxopentanoate + NADPH + H+ (R05068, EC 1.1.1.86). Catalysed by ketol-acid reductoisomerase: ilvC.
(9) (R)-2,3-Dihydroxy-3-methylpentanoate => (S)-3-Methyl-2-oxopentanoic acid. (R)-2,3-Dihydroxy-3-methylpentanoate <=> (S)-3-Methyl-2-oxopentanoic acid + H2O (R05070, EC 4.2.1.9). Catalysed by dihydroxy-acid dehydratase: ilvD.
(10) (S)-3-Methyl-2-oxopentanoic acid <=> L-Isoleucine. L-Isoleucine + 2-Oxoglutarate <=> (S)-3-Methyl-2-oxopentanoic acid + L-Glutamate (R02199, EC 2.6.1.42). Catalysed by branched-chain amino acid aminotransferase: ilvE.

## Methionine biosynthesis, aspartate => homoserine => methionine (module M00017, complete in this genome)
(1) L-Aspartate => 4-Phospho-L-aspartate. ATP + L-Aspartate <=> ADP + 4-Phospho-L-aspartate (R00480, EC 2.7.2.4). Catalysed by aspartate kinase: lysC (spr0374).
(2) 4-Phospho-L-aspartate => L-Aspartate 4-semialdehyde. L-Aspartate 4-semialdehyde + Orthophosphate + NADP+ <=> 4-Phospho-L-aspartate + NADPH + H+ (R02291, EC 1.2.1.11). Catalysed by aspartate-semialdehyde dehydrogenase: asd (spr0918).
(3) L-Aspartate 4-semialdehyde => L-Homoserine. L-Homoserine + NAD+ <=> L-Aspartate 4-semialdehyde + NADH + H+ (R01773, EC 1.1.1.3). Catalysed by homoserine dehydrogenase: hom (spr1219). Alternatively: L-Homoserine + NADP+ <=> L-Aspartate 4-semialdehyde + NADPH + H+ (R01775, EC 1.1.1.3). Catalysed by homoserine dehydrogenase: hom.
(4) L-Homoserine => O-Succinyl-L-homoserine. Succinyl-CoA + L-Homoserine <=> CoA + O-Succinyl-L-homoserine (R01777, EC 2.3.1.46). Catalysed by homoserine O-succinyltransferase/O-acetyltransferase: metA (spr1434).
(5) O-Succinyl-L-homoserine => L-Cystathionine. O-Succinyl-L-homoserine + L-Cysteine <=> L-Cystathionine + Succinate (R03260, EC 2.5.1.48). Catalysed by cystathionine gamma-synthase: metB (spr1377).
(6) From the product of step 3: L-Homoserine => O-Phospho-L-homoserine. ATP + L-Homoserine <=> ADP + O-Phospho-L-homoserine (R01771, EC 2.7.1.39). Catalysed by homoserine kinase: thrB (spr1218).
(7) O-Phospho-L-homoserine => L-Cystathionine. Reaction R13363. No gene is listed for this step.
(8) L-Cystathionine => L-Homocysteine. L-Cystathionine + H2O <=> L-Homocysteine + Ammonia + Pyruvate (R01286, EC 4.4.1.13). Catalysed by cysteine-S-conjugate beta-lyase: patB (spr1376).
(9) L-Homocysteine => L-Methionine. 5-Methyltetrahydropteroyltri-L-glutamate + L-Homocysteine <=> Tetrahydropteroyltri-L-glutamate + L-Methionine (R04405, EC 2.1.1.14). Catalysed by 5-methyltetrahydropteroyltriglutamate--homocysteine methyltransferase: metE (spr0514).

## Tryptophan biosynthesis, chorismate => tryptophan (module M00023, complete in this genome)
(1) Chorismate => Anthranilate. Chorismate + Ammonia <=> Anthranilate + Pyruvate + H2O (R00985, EC 4.1.3.27). Catalysed by anthranilate synthase component I: trpE (spr1637); anthranilate synthase component II: trpG (spr1636). Alternatively: Chorismate + L-Glutamine <=> Anthranilate + Pyruvate + L-Glutamate (R00986, EC 4.1.3.27). Catalysed by anthranilate synthase component I: trpE; anthranilate synthase component II: trpG.
(2) Anthranilate => N-(5-Phospho-D-ribosyl)anthranilate. N-(5-Phospho-D-ribosyl)anthranilate + Diphosphate <=> Anthranilate + 5-Phospho-alpha-D-ribose 1-diphosphate (R01073, EC 2.4.2.18). Catalysed by anthranilate phosphoribosyltransferase: trpD (spr1635).
(3) N-(5-Phospho-D-ribosyl)anthranilate <=> 1-(2-Carboxyphenylamino)-1-deoxy-D-ribulose 5-phosphate (R03509, EC 5.3.1.24). Catalysed by phosphoribosylanthranilate isomerase: trpF (spr1633).
(4) 1-(2-Carboxyphenylamino)-1-deoxy-D-ribulose 5-phosphate => Indoleglycerol phosphate. 1-(2-Carboxyphenylamino)-1-deoxy-D-ribulose 5-phosphate <=> Indoleglycerol phosphate + CO2 + H2O (R03508, EC 4.1.1.48). Catalysed by indole-3-glycerol phosphate synthase: trpC (spr1634).
(5) Indoleglycerol phosphate => L-Tryptophan. L-Serine + Indoleglycerol phosphate <=> L-Tryptophan + D-Glyceraldehyde 3-phosphate + H2O (R02722, EC 4.2.1.20). Catalysed by tryptophan synthase alpha chain: trpA (spr1631); tryptophan synthase beta chain: trpB (spr1632).

## Glycolysis, core module involving three-carbon compounds (module M00002, complete in this genome)
(1) Glycerone phosphate <=> D-Glyceraldehyde 3-phosphate. D-Glyceraldehyde 3-phosphate <=> Glycerone phosphate (R01015, EC 5.3.1.1). Catalysed by triosephosphate isomerase (TIM): tpi (spr1432).
(2) D-Glyceraldehyde 3-phosphate <=> 3-Phospho-D-glyceroyl phosphate. D-Glyceraldehyde 3-phosphate + Orthophosphate + NAD+ <=> 3-Phospho-D-glyceroyl phosphate + NADH + H+ (R01061, EC 1.2.1.12). Catalysed by glyceraldehyde 3-phosphate dehydrogenase (phosphorylating): gapA (spr1825).
(3) 3-Phospho-D-glyceroyl phosphate <=> 3-Phospho-D-glycerate. ATP + 3-Phospho-D-glycerate <=> ADP + 3-Phospho-D-glyceroyl phosphate (R01512, EC 2.7.2.3). Catalysed by phosphoglycerate kinase: pgk (spr0441).
(4) 3-Phospho-D-glycerate <=> 2-Phospho-D-glycerate. 2-Phospho-D-glycerate <=> 3-Phospho-D-glycerate (R01518, EC 5.4.2.11). Catalysed by 2,3-bisphosphoglycerate-dependent phosphoglycerate mutase: gpmA (spr1499).
(5) 2-Phospho-D-glycerate <=> Phosphoenolpyruvate. 2-Phospho-D-glycerate <=> Phosphoenolpyruvate + H2O (R00658, EC 4.2.1.11). Catalysed by enolase 1/2/3: eno (spr1036).
(6) Phosphoenolpyruvate => Pyruvate. ATP + Pyruvate <=> ADP + Phosphoenolpyruvate (R00200, EC 2.7.1.40). Catalysed by pyruvate kinase: pykF (spr0797).

## Proline biosynthesis, glutamate => proline (module M00015, complete in this genome)
(1) L-Glutamate => L-Glutamyl 5-phosphate. ATP + L-Glutamate <=> ADP + L-Glutamyl 5-phosphate (R00239, EC 2.7.2.11). Catalysed by glutamate 5-kinase: proB (spr0832).
(2) L-Glutamyl 5-phosphate => L-Glutamate 5-semialdehyde. L-Glutamate 5-semialdehyde + Orthophosphate + NADP+ <=> L-Glutamyl 5-phosphate + NADPH + H+ (R03313, EC 1.2.1.41). Catalysed by glutamate-5-semialdehyde dehydrogenase: proA (spr0833).
(3) L-Glutamate 5-semialdehyde => (S)-1-Pyrroline-5-carboxylate. L-Glutamate 5-semialdehyde <=> (S)-1-Pyrroline-5-carboxylate + H2O (R03314). Non-enzymatic.
(4) (S)-1-Pyrroline-5-carboxylate => L-Proline. L-Proline + NADP+ <=> (S)-1-Pyrroline-5-carboxylate + NADPH + H+ (R01251, EC 1.5.1.2). Catalysed by pyrroline-5-carboxylate reductase: proC (spr0834).

## Arginine biosynthesis, ornithine => arginine (module M00844, complete in this genome)
(1) Carbamoyl phosphate + L-Ornithine => L-Citrulline. Carbamoyl phosphate + L-Ornithine <=> Orthophosphate + L-Citrulline (R01398, EC 2.1.3.3). Catalysed by ornithine carbamoyltransferase: arcB (spr1957).
(2) L-Citrulline + L-Aspartate => N-(L-Arginino)succinate. ATP + L-Citrulline + L-Aspartate <=> AMP + Diphosphate + N-(L-Arginino)succinate (R01954, EC 6.3.4.5). Catalysed by argininosuccinate synthase: argG (spr0102).
(3) N-(L-Arginino)succinate => L-Arginine + Fumarate. N-(L-Arginino)succinate <=> Fumarate + L-Arginine (R01086, EC 4.3.2.1). Catalysed by argininosuccinate lyase: argH (spr0103).

## Cysteine biosynthesis, serine => cysteine (module M00021, complete in this genome)
(1) L-Serine => O-Acetyl-L-serine. L-Serine + Acetyl-CoA <=> O-Acetyl-L-serine + CoA (R00586, EC 2.3.1.30). Catalysed by serine O-acetyltransferase: cysE (spr0517).
(2) O-Acetyl-L-serine + Hydrogen sulfide => L-Cysteine. O-Acetyl-L-serine + Hydrogen sulfide <=> L-Cysteine + Acetate (R00897, EC 2.5.1.47). Catalysed by cysteine synthase: cycK (spr2015).

## Lysine biosynthesis, acetyl-DAP pathway, aspartate => lysine (module M00525, partly present)
(1) L-Aspartate => 4-Phospho-L-aspartate. Reaction R00480 (lysC), as in step 1 of module M00017.
(2) 4-Phospho-L-aspartate => L-Aspartate 4-semialdehyde. Reaction R02291 (asd), as in step 2 of module M00017.
(3) L-Aspartate 4-semialdehyde => (2S,4S)-4-Hydroxy-2,3,4,5-tetrahydrodipicolinate. L-Aspartate 4-semialdehyde + Pyruvate <=> (2S,4S)-4-Hydroxy-2,3,4,5-tetrahydrodipicolinate + H2O (R10147, EC 4.3.3.7). Catalysed by 4-hydroxy-tetrahydrodipicolinate synthase: dapA (spr0919).
(4) (2S,4S)-4-Hydroxy-2,3,4,5-tetrahydrodipicolinate => 2,3,4,5-Tetrahydrodipicolinate. 2,3,4,5-Tetrahydrodipicolinate + NAD+ + H2O <=> (2S,4S)-4-Hydroxy-2,3,4,5-tetrahydrodipicolinate + NADH + H+ (R04198, EC 1.17.1.8). Catalysed by 4-hydroxy-tetrahydrodipicolinate reductase: dapB (spr1414). Alternatively: 2,3,4,5-Tetrahydrodipicolinate + NADP+ + H2O <=> (2S,4S)-4-Hydroxy-2,3,4,5-tetrahydrodipicolinate + NADPH + H+ (R04199, EC 1.17.1.8). Catalysed by 4-hydroxy-tetrahydrodipicolinate reductase: dapB.
(5) 2,3,4,5-Tetrahydrodipicolinate => N-Acetyl-L-2-amino-6-oxopimelate. Reaction R04364. No gene is listed for this step.
(6) N-Acetyl-L-2-amino-6-oxopimelate => N6-Acetyl-LL-2,6-diaminoheptanedioate. N6-Acetyl-LL-2,6-diaminoheptanedioate + 2-Oxoglutarate <=> N-Acetyl-L-2-amino-6-oxopimelate + L-Glutamate (R04467, EC 2.6.1.-). Catalysed by aminotransferase: aspC (spr0035).
(7) N6-Acetyl-LL-2,6-diaminoheptanedioate => LL-2,6-Diaminoheptanedioate. N6-Acetyl-LL-2,6-diaminoheptanedioate + H2O <=> Acetate + LL-2,6-Diaminoheptanedioate (R02733, EC 3.5.1.47). Catalysed by N-acetyldiaminopimelate deacetylase: hipO (spr1906).
(8) LL-2,6-Diaminoheptanedioate => meso-2,6-Diaminoheptanedioate. Reaction R02735. No gene is listed for this step.
(9) meso-2,6-Diaminoheptanedioate => L-Lysine. meso-2,6-Diaminoheptanedioate <=> L-Lysine + CO2 (R00451, EC 4.1.1.20). Catalysed by diaminopimelate decarboxylase: lysA (spr1792).

## Lysine biosynthesis, succinyl-DAP pathway, aspartate => lysine (module M00016, partly present)
(1) L-Aspartate => 4-Phospho-L-aspartate. Reaction R00480 (lysC), as in step 1 of module M00017.
(2) 4-Phospho-L-aspartate => L-Aspartate 4-semialdehyde. Reaction R02291 (asd), as in step 2 of module M00017.
(3) L-Aspartate 4-semialdehyde => (2S,4S)-4-Hydroxy-2,3,4,5-tetrahydrodipicolinate. Reaction R10147 (dapA), as in step 3 of module M00525.
(4) (2S,4S)-4-Hydroxy-2,3,4,5-tetrahydrodipicolinate => 2,3,4,5-Tetrahydrodipicolinate. Reaction R04198 (dapB), as in step 4 of module M00525. Alternatively: Reaction R04199 (dapB), as in step 4 of module M00525.
(5) 2,3,4,5-Tetrahydrodipicolinate => N-Succinyl-2-L-amino-6-oxoheptanedioate. Succinyl-CoA + 2,3,4,5-Tetrahydrodipicolinate + H2O <=> CoA + N-Succinyl-2-L-amino-6-oxoheptanedioate (R04365, EC 2.3.1.117). Catalysed by 2,3,4,5-tetrahydropyridine-2,6-dicarboxylate N-succinyltransferase: dapD (spr1907).
(6) N-Succinyl-2-L-amino-6-oxoheptanedioate => N-Succinyl-LL-2,6-diaminoheptanedioate. Reaction R04475. No gene is listed for this step.
(7) N-Succinyl-LL-2,6-diaminoheptanedioate => LL-2,6-Diaminoheptanedioate. N-Succinyl-LL-2,6-diaminoheptanedioate + H2O <=> Succinate + LL-2,6-Diaminoheptanedioate (R02734, EC 3.5.1.18). Catalysed by succinyl-diaminopimelate desuccinylase: dapE (spr0148).
(8) LL-2,6-Diaminoheptanedioate => meso-2,6-Diaminoheptanedioate. Reaction R02735. No gene is listed for this step.
(9) meso-2,6-Diaminoheptanedioate => L-Lysine. Reaction R00451 (lysA), as in step 9 of module M00525.

## Shikimate pathway, phosphoenolpyruvate + erythrose-4P => chorismate (module M00022, partly present)
(1) Phosphoenolpyruvate + D-Erythrose 4-phosphate => 2-Dehydro-3-deoxy-D-arabino-heptonate 7-phosphate. Phosphoenolpyruvate + D-Erythrose 4-phosphate + H2O <=> 2-Dehydro-3-deoxy-D-arabino-heptonate 7-phosphate + Orthophosphate (R01826, EC 2.5.1.54). Catalysed by 3-deoxy-7-phosphoheptulonate synthase: aroF (spr1542), aroG (spr1543).
(2) 2-Dehydro-3-deoxy-D-arabino-heptonate 7-phosphate => 3-Dehydroquinate. 2-Dehydro-3-deoxy-D-arabino-heptonate 7-phosphate <=> 3-Dehydroquinate + Orthophosphate (R03083, EC 4.2.3.4). Catalysed by 3-dehydroquinate synthase: aroB (spr1233).
(3) 3-Dehydroquinate => 3-Dehydroshikimate. 3-Dehydroquinate <=> 3-Dehydroshikimate + H2O (R03084, EC 4.2.1.10). Catalysed by 3-dehydroquinate dehydratase I: aroD (spr1235).
(4) 3-Dehydroshikimate => Shikimate. Reaction R02413. No gene is listed for this step.
(5) Shikimate => Shikimate 3-phosphate. ATP + Shikimate <=> ADP + Shikimate 3-phosphate (R02412, EC 2.7.1.71). Catalysed by shikimate kinase: aroK (spr1228).
(6) Shikimate 3-phosphate => 5-O-(1-Carboxyvinyl)-3-phosphoshikimate. Phosphoenolpyruvate + Shikimate 3-phosphate <=> Orthophosphate + 5-O-(1-Carboxyvinyl)-3-phosphoshikimate (R03460, EC 2.5.1.19). Catalysed by 3-phosphoshikimate 1-carboxyvinyltransferase: aroA (spr1229).
(7) 5-O-(1-Carboxyvinyl)-3-phosphoshikimate => Chorismate. 5-O-(1-Carboxyvinyl)-3-phosphoshikimate <=> Chorismate + Orthophosphate (R01714, EC 4.2.3.5). Catalysed by chorismate synthase: aroC (spr1232).

## Pentose phosphate pathway, non-oxidative phase, fructose-6P => ribose-5P (module M00007, partly present)
(1) D-Fructose 6-phosphate + D-Glyceraldehyde 3-phosphate <=> D-Erythrose 4-phosphate + D-Xylulose 5-phosphate (R01067, EC 2.2.1.1). Catalysed by transketolase: tktA (spr1841), tktC (spr1936), tktN (spr1937).
(2) D-Erythrose 4-phosphate + D-Fructose 6-phosphate <=> Sedoheptulose 7-phosphate + D-Glyceraldehyde 3-phosphate. Reaction R08575. No gene is listed for this step.
(3) Sedoheptulose 7-phosphate + D-Glyceraldehyde 3-phosphate <=> D-Ribose 5-phosphate + D-Xylulose 5-phosphate (R01641, EC 2.2.1.1). Catalysed by transketolase: tktA, tktC, tktN.
(4) D-Xylulose 5-phosphate <=> D-Ribulose 5-phosphate. D-Ribulose 5-phosphate <=> D-Xylulose 5-phosphate (R01529, EC 5.1.3.1). Catalysed by ribulose-phosphate 3-epimerase: rpe (spr1797).
(5) D-Ribulose 5-phosphate <=> D-Ribose 5-phosphate. D-Ribose 5-phosphate <=> D-Ribulose 5-phosphate (R01056, EC 5.3.1.6). Catalysed by ribose 5-phosphate isomerase A: rpiA (spr0731).

## Cysteine biosynthesis, methionine => cysteine (module M00609, partly present)
(1) L-Methionine => S-Adenosyl-L-methionine. Orthophosphate + Diphosphate + S-Adenosyl-L-methionine <=> ATP + L-Methionine + H2O (R00177, EC 2.5.1.6). Catalysed by S-adenosylmethionine synthetase: metK (spr0671).
(2) S-Adenosyl-L-methionine => S-Adenosyl-L-homocysteine. Reaction R10404. No gene is listed for this step.
(3) S-Adenosyl-L-homocysteine => S-Ribosyl-L-homocysteine. S-Adenosyl-L-homocysteine + H2O <=> S-Ribosyl-L-homocysteine + Adenine (R00194, EC 3.2.2.9). Catalysed by adenosylhomocysteine nucleosidase: pfs (spr0894).
(4) S-Ribosyl-L-homocysteine => L-Homocysteine. S-Ribosyl-L-homocysteine <=> (S)-4,5-Dihydroxypentane-2,3-dione + L-Homocysteine (R01291, EC 4.4.1.21). Catalysed by S-ribosylhomocysteine lyase: luxS (spr0308).
(5) L-Homocysteine => L-Cystathionine. Reaction R10305. No gene is listed for this step.
(6) L-Cystathionine => L-Cysteine. Reaction R01001. No gene is listed for this step.

## Phenylalanine biosynthesis, chorismate => phenylpyruvate => phenylalanine (module M00024, partly present)
(1) Chorismate <=> Prephenate (R01715, EC 5.4.99.5). Catalysed by chorismate mutase: Strong similarity to chorismate mutase (spr1174).
(2) Prephenate => Phenylpyruvate. Prephenate <=> Phenylpyruvate + H2O + CO2 (R01373, EC 4.2.1.51). Catalysed by prephenate dehydratase: pheA (spr1227).
(3) Phenylpyruvate => L-Phenylalanine. Reaction R00694. No gene is listed for this step.

## Formaldehyde assimilation, ribulose monophosphate pathway (module M00345, partly present)
(1) D-Ribulose 5-phosphate + Formaldehyde <=> D-arabino-Hex-3-ulose 6-phosphate. Reaction R05338. No gene is listed for this step.
(2) D-arabino-Hex-3-ulose 6-phosphate <=> D-Fructose 6-phosphate. Reaction R05339. No gene is listed for this step.
(3) D-Fructose 6-phosphate <=> D-Fructose 1,6-bisphosphate. ATP + D-Fructose 6-phosphate <=> ADP + D-Fructose 1,6-bisphosphate (R00756, EC 2.7.1.11). Catalysed by 6-phosphofructokinase 1: pfkA (spr0796).
(4) D-Fructose 1,6-bisphosphate <=> D-Glyceraldehyde 3-phosphate. D-Fructose 1,6-bisphosphate <=> Glycerone phosphate + D-Glyceraldehyde 3-phosphate (R01068, EC 4.1.2.13). Catalysed by fructose-bisphosphate aldolase, class II: fba (spr0530).

## Further reactions
  L-Threonine => 2-Oxobutanoate. L-Threonine <=> 2-Oxobutanoate + Ammonia (R00996, EC 4.3.1.19). Catalysed by threonine dehydratase: ilvA (spr0406).
  O-Phospho-L-homoserine => L-Threonine. O-Phospho-L-homoserine + H2O <=> L-Threonine + Orthophosphate (R01466, EC 4.2.3.1). Catalysed by threonine synthase: thrC (spr1878).
  (R)-2-Methylmalate => 2-Methylmaleate. (R)-2-Methylmalate <=> 2-Methylmaleate + H2O (R03896, EC 4.2.1.35). Catalysed by 3-isopropylmalate/(R)-2-methylmalate dehydratase small subunit: spr1133.
  2-Methylmaleate => D-erythro-3-Methylmalate. 2-Methylmaleate + H2O <=> D-erythro-3-Methylmalate (R03898, EC 4.2.1.35). Catalysed by 3-isopropylmalate/(R)-2-methylmalate dehydratase small subunit: spr1133.
  D-erythro-3-Methylmalate => 2-Oxobutanoate. 2-Oxobutanoate + CO2 + NADH + H+ <=> D-erythro-3-Methylmalate + NAD+ (R00994, EC 1.1.1.85). Catalysed by 3-isopropylmalate dehydrogenase: leuB (spr1135).
  Prephenate => 3-(4-Hydroxyphenyl)pyruvate. Prephenate + NAD+ <=> 3-(4-Hydroxyphenyl)pyruvate + CO2 + NADH + H+ (R01728, EC 1.3.1.12). Catalysed by prephenate dehydrogenase: tyrA (spr1231).
  L-Arogenate => L-Phenylalanine. L-Arogenate <=> L-Phenylalanine + H2O + CO2 (R00691, EC 4.2.1.51). Catalysed by prephenate dehydratase: pheA.
  D-Ribose 5-phosphate => 5-Phospho-alpha-D-ribose 1-diphosphate. ATP + D-Ribose 5-phosphate <=> AMP + 5-Phospho-alpha-D-ribose 1-diphosphate (R01049, EC 2.7.6.1). Catalysed by ribose-phosphate pyrophosphokinase: prsA (spr0028), prs (spr1002).
  alpha-Isopropylmalate => (2R,3S)-3-Isopropylmalate. (2R,3S)-3-Isopropylmalate <=> alpha-Isopropylmalate (R10170, EC 4.2.1.33). Catalysed by 3-isopropylmalate/(R)-2-methylmalate dehydratase small subunit: spr1133.
  (2R,3S)-3-Isopropylmalate => 4-Methyl-2-oxopentanoate. (2R,3S)-3-Isopropylmalate + NAD+ <=> 4-Methyl-2-oxopentanoate + CO2 + NADH + H+ (R10052, EC 1.1.1.85). Catalysed by 3-isopropylmalate dehydrogenase: leuB.
  L-Aspartate => L-Asparagine. ATP + L-Aspartate + Ammonia <=> AMP + Diphosphate + L-Asparagine (R00483, EC 6.3.1.1). Catalysed by aspartate--ammonia ligase: asnA (spr1785).
  L-Glutamate => L-Glutamine. ATP + L-Glutamate + Ammonia <=> ADP + Orthophosphate + L-Glutamine (R00253, EC 6.3.1.2). Catalysed by glutamine synthetase: glnA (spr0444).
  Glycine <=> L-Serine. 5,10-Methylenetetrahydrofolate + Glycine + H2O <=> Tetrahydrofolate + L-Serine (R00945, EC 2.1.2.1). Catalysed by glycine hydroxymethyltransferase: glyA (spr0928).
  L-Serine => Pyruvate. L-Serine <=> Pyruvate + Ammonia (R00220, EC 4.3.1.17, 4.3.1.19). Catalysed by L-serine dehydratase: sdaA (spr0094), sdaB (spr0095); threonine dehydratase: ilvA.
  2-Oxoglutarate <=> L-Glutamate. L-Alanine + 2-Oxoglutarate <=> Pyruvate + L-Glutamate (R00258, EC 2.6.1.2). Catalysed by alanine-synthesizing transaminase: aspC (spr1808).
  (S)-1-Pyrroline-5-carboxylate => L-Proline. L-Proline + NAD+ <=> (S)-1-Pyrroline-5-carboxylate + NADH + H+ (R01248, EC 1.5.1.2). Catalysed by pyrroline-5-carboxylate reductase: proC.
  O-Phospho-L-serine => L-Cysteine. O-Phospho-L-serine + Hydrogen sulfide <=> L-Cysteine + Orthophosphate (R07274, EC 2.5.1.47). Catalysed by cysteine synthase: cycK.
  L-Leucine <=> 4-Methyl-2-oxopentanoate. L-Leucine + 2-Oxoglutarate <=> 4-Methyl-2-oxopentanoate + L-Glutamate (R01090, EC 2.6.1.42). Catalysed by branched-chain amino acid aminotransferase: ilvE.

## Modules complete in this genome
  Valine/isoleucine biosynthesis, pyruvate => valine / 2-oxobutanoate => isoleucine (M00019)
  Cysteine biosynthesis, serine => cysteine (M00021)
  Tryptophan biosynthesis, chorismate => tryptophan (M00023)
  Glycolysis, core module involving three-carbon compounds (M00002)
  PRPP biosynthesis, ribose-5P => PRPP (M00005)
  Proline biosynthesis, glutamate => proline (M00015)
  Methionine biosynthesis, aspartate => homoserine => methionine (M00017)
  Threonine biosynthesis, aspartate => homoserine => threonine (M00018)
  Isoleucine biosynthesis, threonine => 2-oxobutanoate => isoleucine (M00570)
  Arginine biosynthesis, ornithine => arginine (M00844)
